A KEGG organism pathway
Organism: Cutibacterium acnes TypeIA2 P.acn17 (Prokaryotes > Bacteria > Actinomycetota > Cutibacterium)
Genes are placed on KEGG's reference pathway by orthology. The organism may not use every step.
Only part of this genome's gene assignments is listed here.

Reaction sequence 1
1. D-Fructose 6-phosphate => D-Glucosamine 6-phosphate. L-Glutamine + D-Fructose 6-phosphate <=> L-Glutamate + D-Glucosamine 6-phosphate (R00768, EC 2.6.1.16). Catalysed by glutamine---fructose-6-phosphate transaminase (isomerizing): TIA2EST22_08805.
2. D-Glucosamine 6-phosphate => alpha-D-Glucosamine 1-phosphate. alpha-D-Glucosamine 1-phosphate <=> D-Glucosamine 6-phosphate (R02060, EC 5.4.2.10). Catalysed by phosphoglucosamine mutase: TIA2EST22_08835.
3. alpha-D-Glucosamine 1-phosphate => N-Acetyl-alpha-D-glucosamine 1-phosphate. Acetyl-CoA + alpha-D-Glucosamine 1-phosphate <=> CoA + N-Acetyl-alpha-D-glucosamine 1-phosphate (R05332, EC 2.3.1.157). Catalysed by bifunctional UDP-N-acetylglucosamine pyrophosphorylase / glucosamine-1-phosphate N-acetyltransferase: TIA2EST22_02650.
4. N-Acetyl-alpha-D-glucosamine 1-phosphate => UDP-N-acetyl-alpha-D-glucosamine. UTP + N-Acetyl-alpha-D-glucosamine 1-phosphate <=> Diphosphate + UDP-N-acetyl-alpha-D-glucosamine (R00416, EC 2.7.7.23). Catalysed by UDP-N-acetylglucosamine/UDP-N-acetylgalactosamine diphosphorylase: TIA2EST22_04590; bifunctional UDP-N-acetylglucosamine pyrophosphorylase / glucosamine-1-phosphate N-acetyltransferase: TIA2EST22_02650.
5. UDP-N-acetyl-alpha-D-glucosamine => UDP-N-acetyl-3-(1-carboxyvinyl)-D-glucosamine. Phosphoenolpyruvate + UDP-N-acetyl-alpha-D-glucosamine <=> UDP-N-acetyl-3-(1-carboxyvinyl)-D-glucosamine + Orthophosphate (R00660, EC 2.5.1.7). Catalysed by UDP-N-acetylglucosamine 1-carboxyvinyltransferase: TIA2EST22_06100.
6. UDP-N-acetyl-3-(1-carboxyvinyl)-D-glucosamine => UDP-N-acetylmuramate. UDP-N-acetylmuramate + NAD+ <=> UDP-N-acetyl-3-(1-carboxyvinyl)-D-glucosamine + NADH + H+ (R03191, EC 1.3.1.98). Catalysed by UDP-N-acetylmuramate dehydrogenase: murB (TIA2EST22_09260). Alternatively: UDP-N-acetylmuramate + NADP+ <=> UDP-N-acetyl-3-(1-carboxyvinyl)-D-glucosamine + NADPH + H+ (R03192, EC 1.3.1.98). Catalysed by UDP-N-acetylmuramate dehydrogenase: murB.

Reaction sequence 2
1. alpha-D-Glucose => alpha-D-Glucose 6-phosphate. ATP + alpha-D-Glucose <=> ADP + alpha-D-Glucose 6-phosphate (R01786, EC 2.7.1.2). Catalysed by glucokinase: TIA2EST22_03660. Alternatively: Polyphosphate + alpha-D-Glucose <=> Polyphosphate + alpha-D-Glucose 6-phosphate (R02189, EC 2.7.1.63). Catalysed by polyphosphate glucokinase: TIA2EST22_10350.
2. alpha-D-Glucose 6-phosphate => D-Glucose 1-phosphate. D-Glucose 1-phosphate <=> alpha-D-Glucose 6-phosphate (R00959, EC 5.4.2.2). Catalysed by phosphoglucomutase: TIA2EST22_05490.
3. D-Glucose 1-phosphate => UDP-glucose. UTP + D-Glucose 1-phosphate <=> Diphosphate + UDP-glucose (R00289, EC 2.7.7.9). Catalysed by UTP--glucose-1-phosphate uridylyltransferase: TIA2EST22_02435.

Reaction sequence 3
1. D-Fructose 6-phosphate <=> D-Mannose 6-phosphate. D-Mannose 6-phosphate <=> D-Fructose 6-phosphate (R00772, EC 5.3.1.8). Catalysed by mannose-6-phosphate isomerase: TIA2EST22_00050, TIA2EST22_02230.
2. D-Mannose 6-phosphate <=> D-Mannose 1-phosphate (R01818, EC 5.4.2.8). Catalysed by phosphomannomutase: TIA2EST22_08460.
3. D-Mannose 1-phosphate => GDP-mannose. GTP + D-Mannose 1-phosphate <=> Diphosphate + GDP-mannose (R00885, EC 2.7.7.13). Catalysed by mannose-1-phosphate guanylyltransferase: TIA2EST22_08320.

Further reactions
- D-Glucose 1-phosphate => dTDP-glucose. dTTP + D-Glucose 1-phosphate <=> Diphosphate + dTDP-glucose (R02328, EC 2.7.7.24). Catalysed by glucose-1-phosphate thymidylyltransferase: TIA2EST22_11220.
- UDP-2-acetamido-3-amino-2,3-dideoxy-alpha-D-glucuronate => UDP-2,3-diacetamido-2,3-dideoxy-alpha-D-glucuronate. Acetyl-CoA + UDP-2-acetamido-3-amino-2,3-dideoxy-alpha-D-glucuronate <=> CoA + UDP-2,3-diacetamido-2,3-dideoxy-alpha-D-glucuronate (R10100, EC 2.3.1.201). Catalysed by UDP-2-acetamido-3-amino-2,3-dideoxy-glucuronate N-acetyltransferase: TIA2EST22_00675.
- N-Acetyl-alpha-D-galactosamine 1-phosphate => UDP-N-acetyl-D-galactosamine. UTP + N-Acetyl-alpha-D-galactosamine 1-phosphate <=> Diphosphate + UDP-N-acetyl-D-galactosamine (R10183, EC 2.7.7.83). Catalysed by UDP-N-acetylglucosamine/UDP-N-acetylgalactosamine diphosphorylase: TIA2EST22_04590.
- UDP-glucose => UDP-glucuronate. UDP-glucose + H2O + 2 NAD+ <=> UDP-glucuronate + 2 NADH + 2 H+ (R00286, EC 1.1.1.22). Catalysed by UDPglucose 6-dehydrogenase: TIA2EST22_02975.
- alpha-D-Galactose => alpha-D-Galactose 1-phosphate. ATP + alpha-D-Galactose <=> ADP + alpha-D-Galactose 1-phosphate (R01092, EC 2.7.1.6). Catalysed by galactokinase: TIA2EST22_10710, TIA2EST22_11215.
- UDP-N-acetyl-alpha-D-glucosamine <=> UDP-N-acetyl-D-mannosamine (R00420, EC 5.1.3.14). Catalysed by UDP-N-acetylglucosamine 2-epimerase (non-hydrolysing): TIA2EST22_00745.
- UDP-glucose <=> UDP-alpha-D-galactose (R00291, EC 5.1.3.2). Catalysed by UDP-glucose 4-epimerase: TIA2EST22_00330.
- D-Glucose 1-phosphate => ADP-glucose. ATP + D-Glucose 1-phosphate <=> Diphosphate + ADP-glucose (R00948, EC 2.7.7.27). Catalysed by glucose-1-phosphate adenylyltransferase: TIA2EST22_03230.
- alpha-D-Glucose 6-phosphate <=> D-Fructose 6-phosphate (R13199, EC 5.3.1.9). Catalysed by glucose-6-phosphate isomerase: pgi (TIA2EST22_10400).

The pathway described above: Biosynthesis of nucleotide sugars - Cutibacterium acnes TypeIA2 P.acn17
KEGG pathway pav01250
Class: Pathway map

Modules complete in this genome
- UDP-Glc biosynthesis, Glc => UDP-Glc (M00549)
- UDP-GlcNAc biosynthesis, prokaryotes, Fru-6P => UDP-GlcNAc (M00909)
- UDP-MurNAc biosynthesis, Fru-6P => UDP-MurNAc (M00995)
- GDP-Man biosynthesis, Fru-6P => GDP-Man (M01000)
